A KEGG organism pathway
Organism: Microbacterium sp. Clip185 (Prokaryotes > Bacteria > Actinomycetota > Microbacterium)
Derived from the reference map by orthology, which does not show that the pathway is active here.
Only part of this genome's gene assignments is listed here.

## Reactions
- Phosphatidylcholine => Choline phosphate + 1,2-Diacyl-sn-glycerol. Phosphatidylcholine + H2O <=> 1,2-Diacyl-sn-glycerol + Choline phosphate (R01312, EC 3.1.4.3). Catalysed by phospholipase C: PQV94_07910.
- Phosphatidylethanolamine => Ethanolamine phosphate + 1,2-Diacyl-sn-glycerol. Phosphatidylethanolamine + H2O <=> 1,2-Diacyl-sn-glycerol + Ethanolamine phosphate (R02052, EC 3.1.4.3). Catalysed by phospholipase C: PQV94_07910.
- CDP-diacylglycerol => Phosphatidylglycerophosphate. CDP-diacylglycerol + sn-Glycerol 3-phosphate <=> CMP + Phosphatidylglycerophosphate (R01801, EC 2.7.8.5). Catalysed by CDP-diacylglycerol---glycerol-3-phosphate 3-phosphatidyltransferase: pgsA (PQV94_05380).
- Phosphatidylglycerol => 1,2-Diacyl-sn-glycerol + 1,2-Diacyl-sn-glycerol. Phosphatidylglycerol + H2O <=> 1,2-Diacyl-sn-glycerol + sn-Glycerol 3-phosphate (R02027, EC 3.1.4.3). Catalysed by phospholipase C: PQV94_07910.
- Phosphatidylglycerol => Cardiolipin. 2 Phosphatidylglycerol <=> Cardiolipin + Glycerol (R07390, EC 2.7.8.-). Catalysed by cardiolipin synthase A/B: cls (PQV94_14685).

The pathway described above: Glycerophospholipid metabolism - Microbacterium sp. Clip185
KEGG pathway mcli00564
Class: Metabolism > Lipid metabolism
